Cardiolipin Biosynthesis CL(22:5(4Z,7Z,10Z,13Z,16Z)/20:3(11Z,14Z,17Z)/16:1(9Z)/14:0) (SMP0249177)

Organism: Homo sapiens
Category: Metabolite Pathway / Metabolic

Description
Cardiolipin (CL) is an important component of the inner mitochondrial membrane where it constitutes about 20% of the total lipid composition. It is essential for the optimal function of numerous enzymes that are involved in mitochondrial energy metabolism (Wikipedia). Cardiolipin biosynthesis occurs mainly in the mitochondria, but there also exists an alternative synthesis route for CDP-diacylglycerol that takes place in the endoplasmic reticulum. This second route may supplement this pathway. All membrane-localized enzymes are coloured dark green in the image. First, dihydroxyacetone phosphate (or glycerone phosphate) from glycolysis is used by the cytosolic enzyme glycerol-3-phosphate dehydrogenase [NAD(+)] to synthesize sn-glycerol 3-phosphate. Second, the mitochondrial outer membrane enzyme glycerol-3-phosphate acyltransferase esterifies an acyl-group to the sn-1 position of sn-glycerol 3-phosphate to form 1-acyl-sn-glycerol 3-phosphate (lysophosphatidic acid or LPA). Third, the enzyme 1-acyl-sn-glycerol-3-phosphate acyltransferase converts LPA into phosphatidic acid (PA or 1,2-diacyl-sn-glycerol 3-phosphate) by esterifying an acyl-group to the sn-2 position of the glycerol backbone. PA is then transferred to the inner mitochondrial membrane to continue cardiolipin synthesis. Fourth, magnesium-dependent phosphatidate cytidylyltransferase catalyzes the conversion of PA into CDP-diacylglycerol. Fifth, CDP-diacylglycerol--glycerol-3-phosphate 3-phosphatidyltransferase synthesizes phosphatidylglycerophosphate (PGP). Sixth, phosphatidylglycerophosphatase and protein-tyrosine phosphatase dephosphorylates PGP to form phosphatidylglycerol (PG). Last, cardiolipin synthase catalyzes the synthesis of cardiolipin by transferring a phosphatidyl group from a second CDP-diacylglycerol to PG. It requires a divalent metal cation cofactor.

Proteins
Glycerol-3-phosphate dehydrogenase [NAD(+)], cytoplasmic (GPD1, P21695); 1-Acyl-sn-glycerol-3-phosphate acyltransferase epsilon (AGPAT5, Q9NUQ2); Phosphatidate cytidylyltransferase 2 (CDS2, O95674); CDP-diacylglycerol--glycerol-3-phosphate 3-phosphatidyltransferase, mitochondrial (PGS1, Q32NB8); Phosphatidylglycerophosphatase and protein-tyrosine phosphatase 1 (PTPMT1, Q8WUK0); Cardiolipin synthase (CRLS1, Q9UJA2); Glycerol-3-phosphate acyltransferase

Genes in the diagram
GPAM

Metabolites
CDP-DG(16:1(9Z)/14:0); Coenzyme A; Cytidine monophosphate; Cytidine triphosphate; Dihydroxyacetone phosphate; Eicosatrienoyl-CoA; Glycerol 3-phosphate; Hydrogen Ion; LysoPA(22:5(4Z,7Z,10Z,13Z,16Z)/0:0); NAD; NADH; Osbondoyl-CoA; PG(16:0/16:0); Phosphate; Pyrophosphate; Water

Reactions among these elements
1. Dihydroxyacetone phosphate + NADH => Glycerol 3-phosphate + NAD; catalyst: Glycerol-3-phosphate dehydrogenase [NAD(+)], cytoplasmic (GPD1)
2. Osbondoyl-CoA + Glycerol 3-phosphate => Coenzyme A + LysoPA(22:5(4Z,7Z,10Z,13Z,16Z)/0:0); catalyst: Glycerol-3-phosphate acyltransferase (GPAM)

References
PMID 16678169, PMID 21173190, PMID 22409430, PMID 16460752, PMID 24549054, PMID 7772607, PMID 14702039, PMID 17974005